Microbial metabolism in diverse environments - Pseudomonas sp. MT-1 (part 1 of 2)
KEGG pathway psmt01120
Organism: Pseudomonas sp. MT-1 (Prokaryotes > Bacteria > other Gammaproteobacteria > Pseudomonas)
Genes are placed on KEGG's reference pathway by orthology. The organism may not use every step.
Class: Pathway map

## Methylcitrate cycle (module M00982, complete in this genome)
(1) Oxaloacetate + Propanoyl-CoA <=> 2-Methylcitrate. 2-Methylcitrate + CoA <=> Propanoyl-CoA + Oxaloacetate + H2O (R00931, EC 2.3.3.5). Catalysed by 2-methylcitrate synthase: MT1_2078.
(2) 2-Methylcitrate <=> 2-Methyl-trans-aconitate. 2-Methylcitrate <=> 2-Methyl-trans-aconitate + H2O (R11263, EC 4.2.1.117). Catalysed by 2-methylcitrate dehydratase (2-methyl-trans-aconitate forming): MT1_2079.
(3) 2-Methyl-trans-aconitate <=> (Z)-But-2-ene-1,2,3-tricarboxylate (R11264, EC 5.3.3.-). Catalysed by 2-methylaconitate isomerase: MT1_2080.
(4) (Z)-But-2-ene-1,2,3-tricarboxylate <=> (2S,3R)-3-Hydroxybutane-1,2,3-tricarboxylate. (2S,3R)-3-Hydroxybutane-1,2,3-tricarboxylate <=> (Z)-But-2-ene-1,2,3-tricarboxylate + H2O (R04425, EC 4.2.1.99). Catalysed by aconitate hydratase 2 / 2-methylisocitrate dehydratase: MT1_2535; aconitate hydratase A / 2-methylisocitrate dehydratase: MT1_2640.
(5) (2S,3R)-3-Hydroxybutane-1,2,3-tricarboxylate <=> Succinate. (2S,3R)-3-Hydroxybutane-1,2,3-tricarboxylate <=> Pyruvate + Succinate (R00409, EC 4.1.3.30). Catalysed by isocitrate/methylisocitrate lyase: MT1_2089; methylisocitrate lyase: MT1_2077.
(6) Succinate <=> Fumarate. Quinone + Succinate <=> Hydroquinone + Fumarate (R02164, EC 1.3.5.1). Catalysed by succinate dehydrogenase flavoprotein subunit: MT1_2020; succinate dehydrogenase iron-sulfur subunit: MT1_2021; succinate dehydrogenase cytochrome b subunit: MT1_2018; succinate dehydrogenase membrane anchor subunit: MT1_2019.
(7) Fumarate <=> (S)-Malate. (S)-Malate <=> Fumarate + H2O (R01082, EC 4.2.1.2). Catalysed by fumarate hydratase, class I: MT1_3603; fumarate hydratase, class II: MT1_2858.
(8) (S)-Malate <=> Oxaloacetate. (S)-Malate + Quinone <=> Oxaloacetate + Hydroquinone (R00361, EC 1.1.5.4). Catalysed by malate dehydrogenase (quinone): MT1_3645.

## Ectoine biosynthesis, aspartate => ectoine (module M00033, complete in this genome)
(1) L-Aspartate <=> 4-Phospho-L-aspartate. ATP + L-Aspartate <=> ADP + 4-Phospho-L-aspartate (R00480, EC 2.7.2.4). Catalysed by aspartate kinase: MT1_0078, MT1_1891.
(2) 4-Phospho-L-aspartate <=> L-Aspartate 4-semialdehyde. L-Aspartate 4-semialdehyde + Orthophosphate + NADP+ <=> 4-Phospho-L-aspartate + NADPH + H+ (R02291, EC 1.2.1.11). Catalysed by aspartate-semialdehyde dehydrogenase: MT1_1932.
(3) L-Aspartate 4-semialdehyde <=> L-2,4-Diaminobutanoate. L-Glutamate + L-Aspartate 4-semialdehyde <=> 2-Oxoglutarate + L-2,4-Diaminobutanoate (R06977, EC 2.6.1.76). Catalysed by diaminobutyrate-2-oxoglutarate transaminase: MT1_0075.
(4) L-2,4-Diaminobutanoate <=> N(gamma)-Acetyldiaminobutyrate. L-2,4-Diaminobutanoate + Acetyl-CoA <=> N(gamma)-Acetyldiaminobutyrate + CoA (R06978, EC 2.3.1.178). Catalysed by L-2,4-diaminobutyric acid acetyltransferase: MT1_0074.
(5) N(gamma)-Acetyldiaminobutyrate <=> Ectoine. N(gamma)-Acetyldiaminobutyrate <=> H2O + Ectoine (R06979, EC 4.2.1.108). Catalysed by L-ectoine synthase: MT1_0076.

## Pentose phosphate pathway, non-oxidative phase, fructose-6P => ribose-5P (module M00007, complete in this genome)
(1) D-Fructose 6-phosphate + D-Glyceraldehyde 3-phosphate <=> D-Erythrose 4-phosphate + D-Xylulose 5-phosphate (R01067, EC 2.2.1.1). Catalysed by transketolase: MT1_0796.
(2) D-Erythrose 4-phosphate + D-Fructose 6-phosphate <=> Sedoheptulose 7-phosphate + D-Glyceraldehyde 3-phosphate. Sedoheptulose 7-phosphate + D-Glyceraldehyde 3-phosphate <=> D-Erythrose 4-phosphate + D-Fructose 6-phosphate (R08575, EC 2.2.1.2). Catalysed by transaldolase: MT1_2837.
(3) Sedoheptulose 7-phosphate + D-Glyceraldehyde 3-phosphate <=> D-Ribose 5-phosphate + D-Xylulose 5-phosphate (R01641, EC 2.2.1.1). Catalysed by transketolase: MT1_0796.
(4) D-Xylulose 5-phosphate <=> D-Ribulose 5-phosphate. D-Ribulose 5-phosphate <=> D-Xylulose 5-phosphate (R01529, EC 5.1.3.1). Catalysed by ribulose-phosphate 3-epimerase: MT1_4167.
(5) D-Ribulose 5-phosphate <=> D-Ribose 5-phosphate. D-Ribose 5-phosphate <=> D-Ribulose 5-phosphate (R01056, EC 5.3.1.6). Catalysed by ribose 5-phosphate isomerase A: MT1_4428.

## Denitrification, nitrate => nitrogen (module M00529, complete in this genome)
(1) Nitrate <=> Nitrite. Nitrite + Acceptor + H2O <=> Nitrate + Reduced acceptor (R00798, EC 1.7.99.-). Catalysed by nitrate reductase / nitrite oxidoreductase, alpha subunit: MT1_4076; nitrate reductase / nitrite oxidoreductase, beta subunit: MT1_4075; assimilatory nitrate reductase catalytic subunit: MT1_1966; nitrate reductase gamma subunit: MT1_4073; nitrate reductase (cytochrome): MT1_3073; nitrate reductase (cytochrome), electron transfer subunit: MT1_3074.
  Alternative to step 1: Nitrate => Nitrite. 2 Ferrocytochrome + Nitrate <=> 2 Ferricytochrome + Nitrite + H2O (R03071, EC 1.9.6.1). Catalysed by nitrate reductase (cytochrome): MT1_3073.
(2) Nitrite <=> Nitric oxide. Nitric oxide + H2O + Ferricytochrome c <=> Nitrite + Ferrocytochrome c + H+ (R00783, EC 1.7.2.1). Catalysed by nitrite reductase (NO-forming) / hydroxylamine reductase: MT1_3899. Alternatively: Nitric oxide + H2O + Oxidized azurin <=> Nitrite + Reduced azurin + H+ (R00785, EC 1.7.2.1). Catalysed by nitrite reductase (NO-forming) / hydroxylamine reductase: MT1_3899.
(3) Nitric oxide <=> Nitrous oxide. 2 Nitric oxide + 2 Ferrocytochrome c + 2 H+ <=> Nitrous oxide + 2 Ferricytochrome c + H2O (R00294, EC 1.7.2.5). Catalysed by nitric oxide reductase subunit C: MT1_4020.
(4) Nitrous oxide <=> Nitrogen. Nitrogen + 2 Ferricytochrome c + H2O <=> Nitrous oxide + 2 Ferrocytochrome c + 2 H+ (R02804, EC 1.7.2.4). Catalysed by nitrous-oxide reductase: MT1_3921.

## Entner-Doudoroff pathway, glucose-6P => glyceraldehyde-3P + pyruvate (module M00008, complete in this genome)
(1) beta-D-Glucose 6-phosphate <=> D-Glucono-1,5-lactone 6-phosphate. beta-D-Glucose 6-phosphate + NADP+ <=> D-Glucono-1,5-lactone 6-phosphate + NADPH + H+ (R02736, EC 1.1.1.363, 1.1.1.49). Catalysed by glucose-6-phosphate 1-dehydrogenase: MT1_0073, MT1_2753.
(2) D-Glucono-1,5-lactone 6-phosphate <=> 6-Phospho-D-gluconate. D-Glucono-1,5-lactone 6-phosphate + H2O <=> 6-Phospho-D-gluconate (R02035, EC 3.1.1.31). Catalysed by 6-phosphogluconolactonase: MT1_2752; 6-phosphogluconolactonase: MT1_0102.
(3) 6-Phospho-D-gluconate <=> 2-Dehydro-3-deoxy-6-phospho-D-gluconate. 6-Phospho-D-gluconate <=> 2-Dehydro-3-deoxy-6-phospho-D-gluconate + H2O (R02036, EC 4.2.1.12). Catalysed by phosphogluconate dehydratase: MT1_2764.
(4) 2-Dehydro-3-deoxy-6-phospho-D-gluconate <=> D-Glyceraldehyde 3-phosphate + Pyruvate (R05605, EC 4.1.2.14). Catalysed by 2-dehydro-3-deoxyphosphogluconate aldolase / (4S)-4-hydroxy-2-oxoglutarate aldolase: MT1_2751.

## Assimilatory nitrate reduction, nitrate => ammonia (module M00531, complete in this genome)
(1) Nitrate <=> Nitrite. Reaction R00798 (MT1_4076, MT1_4075, MT1_1966, MT1_4073, MT1_3073, MT1_3074), as in step 1 of module M00529.
(2) Nitrite <=> Ammonia. Ammonia + 3 NAD+ + 2 H2O <=> Nitrite + 3 NADH + 3 H+ (R00787, EC 1.7.1.15, 1.7.1.4). Catalysed by nitrite reductase (NADH) large subunit: MT1_2183; nitrite reductase (NADH) small subunit: MT1_2182; nitrite reductase [NAD(P)H] small subunit: MT1_1967; nitrite reductase [NAD(P)H] large subunit: MT1_1968. Alternatively: Ammonia + 3 NADP+ + 2 H2O <=> Nitrite + 3 NADPH + 3 H+ (R00789, EC 1.7.1.4). Catalysed by nitrite reductase [NAD(P)H] small subunit: MT1_1967; nitrite reductase [NAD(P)H] large subunit: MT1_1968.

## Phosphate acetyltransferase-acetate kinase pathway, acetyl-CoA => acetate (module M00579, complete in this genome)
(1) Acetyl-CoA <=> Acetyl phosphate. Acetyl-CoA + Orthophosphate <=> CoA + Acetyl phosphate (R00230, EC 2.3.1.8). Catalysed by phosphate acetyltransferase: MT1_3625.
(2) Acetyl phosphate <=> Acetate. ATP + Acetate <=> ADP + Acetyl phosphate (R00315, EC 2.7.2.1). Catalysed by acetate kinase: MT1_3624.

## Reductive pentose phosphate cycle (Calvin cycle) (module M00165, partly present)
(1) CO2 + D-Ribulose 1,5-bisphosphate <=> 3-Phospho-D-glycerate. Reaction R00024. No gene is listed for this step.
(2) 3-Phospho-D-glycerate <=> 3-Phospho-D-glyceroyl phosphate. ATP + 3-Phospho-D-glycerate <=> ADP + 3-Phospho-D-glyceroyl phosphate (R01512, EC 2.7.2.3). Catalysed by phosphoglycerate kinase: MT1_0798.
(3) 3-Phospho-D-glyceroyl phosphate <=> D-Glyceraldehyde 3-phosphate. D-Glyceraldehyde 3-phosphate + Orthophosphate + NAD+ <=> 3-Phospho-D-glyceroyl phosphate + NADH + H+ (R01061, EC 1.2.1.12). Catalysed by glyceraldehyde 3-phosphate dehydrogenase (phosphorylating): MT1_2765, MT1_3268, MT1_4345.
(4) D-Glyceraldehyde 3-phosphate <=> Glycerone phosphate (R01015, EC 5.3.1.1). Catalysed by triosephosphate isomerase (TIM): MT1_3694.
(5) D-Glyceraldehyde 3-phosphate + Glycerone phosphate <=> D-Fructose 1,6-bisphosphate. D-Fructose 1,6-bisphosphate <=> Glycerone phosphate + D-Glyceraldehyde 3-phosphate (R01068, EC 4.1.2.13). Catalysed by fructose-bisphosphate aldolase, class II: MT1_0801.
(6) D-Fructose 1,6-bisphosphate <=> D-Fructose 6-phosphate. D-Fructose 1,6-bisphosphate + H2O <=> D-Fructose 6-phosphate + Orthophosphate (R00762, EC 3.1.3.11). Catalysed by fructose-1,6-bisphosphatase I: MT1_0058.
(7) D-Fructose 6-phosphate + D-Glyceraldehyde 3-phosphate <=> D-Erythrose 4-phosphate + D-Xylulose 5-phosphate. Reaction R01067 (MT1_0796), as in step 1 of module M00007.
(8) D-Erythrose 4-phosphate + Glycerone phosphate <=> Sedoheptulose 1,7-bisphosphate. Sedoheptulose 1,7-bisphosphate <=> Glycerone phosphate + D-Erythrose 4-phosphate (R01829, EC 4.1.2.13). Catalysed by fructose-bisphosphate aldolase, class II: MT1_0801.
(9) From the product of step 7: D-Erythrose 4-phosphate + D-Fructose 6-phosphate <=> Sedoheptulose 7-phosphate + D-Glyceraldehyde 3-phosphate. Reaction R08575 (MT1_2837), as in step 2 of module M00007.
(10) From the product of step 8: Sedoheptulose 1,7-bisphosphate <=> Sedoheptulose 7-phosphate. Reaction R01845. No gene is listed for this step.
(11) Sedoheptulose 7-phosphate + D-Glyceraldehyde 3-phosphate <=> D-Ribose 5-phosphate + D-Xylulose 5-phosphate. Reaction R01641 (MT1_0796), as in step 3 of module M00007.
(12) D-Ribose 5-phosphate <=> D-Ribulose 5-phosphate. Reaction R01056 (MT1_4428), as in step 5 of module M00007.
(13) From the product of step 11: D-Xylulose 5-phosphate <=> D-Ribulose 5-phosphate. Reaction R01529 (MT1_4167), as in step 4 of module M00007.
(14) D-Ribulose 5-phosphate <=> D-Ribulose 1,5-bisphosphate. Reaction R01523. No gene is listed for this step.

## Pentose phosphate pathway (Pentose phosphate cycle) (module M00004, partly present)
(1) beta-D-Glucose 6-phosphate <=> D-Glucono-1,5-lactone 6-phosphate. Reaction R02736 (MT1_0073, MT1_2753), as in step 1 of module M00008. Alternatively: beta-D-Glucose 6-phosphate + NAD+ <=> D-Glucono-1,5-lactone 6-phosphate + NADH + H+ (R10907, EC 1.1.1.363). Catalysed by glucose-6-phosphate 1-dehydrogenase: MT1_0073, MT1_2753.
(2) D-Glucono-1,5-lactone 6-phosphate <=> 6-Phospho-D-gluconate. Reaction R02035 (MT1_2752, MT1_0102), as in step 2 of module M00008.
(3) 6-Phospho-D-gluconate <=> D-Ribulose 5-phosphate. Reaction R01528 or R10221. No gene is listed for this step.
(4) D-Ribulose 5-phosphate <=> D-Xylulose 5-phosphate. Reaction R01529 (MT1_4167), as in step 4 of module M00007.
(5) From the product of step 3: D-Ribulose 5-phosphate <=> D-Ribose 5-phosphate. Reaction R01056 (MT1_4428), as in step 5 of module M00007.
(6) D-Ribose 5-phosphate + D-Xylulose 5-phosphate <=> Sedoheptulose 7-phosphate + D-Glyceraldehyde 3-phosphate. Reaction R01641 (MT1_0796), as in step 3 of module M00007.
(7) Sedoheptulose 7-phosphate + D-Glyceraldehyde 3-phosphate <=> D-Erythrose 4-phosphate + D-Fructose 6-phosphate. Reaction R08575 (MT1_2837), as in step 2 of module M00007.
(8) D-Erythrose 4-phosphate + D-Xylulose 5-phosphate <=> D-Fructose 6-phosphate + D-Glyceraldehyde 3-phosphate. Reaction R01067 (MT1_0796), as in step 1 of module M00007.
(9) D-Fructose 6-phosphate <=> alpha-D-Glucose 6-phosphate. alpha-D-Glucose 6-phosphate <=> D-Fructose 6-phosphate (R13199, EC 5.3.1.9). Catalysed by glucose-6-phosphate isomerase: MT1_3678.
(10) alpha-D-Glucose 6-phosphate <=> beta-D-Glucose 6-phosphate (R02739, EC 5.1.3.15, 5.3.1.9). Catalysed by glucose-6-phosphate 1-epimerase: MT1_0592; glucose-6-phosphate isomerase: MT1_3678.

## Reductive citrate cycle (Arnon-Buchanan cycle) (module M00173, partly present)
(1) Acetyl-CoA <=> Pyruvate. Reaction R01196 or R10866. No gene is listed for this step.
(2) Pyruvate <=> Phosphoenolpyruvate. ATP + Pyruvate + H2O <=> AMP + Phosphoenolpyruvate + Orthophosphate (R00199, EC 2.7.9.2). Catalysed by pyruvate, water dikinase: MT1_2082.
(3) Phosphoenolpyruvate <=> Oxaloacetate. Orthophosphate + Oxaloacetate <=> H2O + Phosphoenolpyruvate + CO2 (R00345, EC 4.1.1.31). Catalysed by phosphoenolpyruvate carboxylase: MT1_1631.
  Alternative to steps 2-3: Pyruvate <=> Oxaloacetate. ATP + Pyruvate + HCO3- <=> ADP + Orthophosphate + Oxaloacetate (R00344, EC 6.4.1.1). Catalysed by pyruvate carboxylase subunit A: MT1_0069; pyruvate carboxylase subunit B: MT1_0068.
(4) Oxaloacetate <=> (S)-Malate. Reaction R00342. No gene is listed for this step.
(5) (S)-Malate <=> Fumarate. Reaction R01082 (MT1_3603, MT1_2858), as in step 7 of module M00982.
(6) Fumarate <=> Succinate. Reaction R02164 (MT1_2020, MT1_2021, MT1_2018, MT1_2019), as in step 6 of module M00982.
(7) Succinate <=> Succinyl-CoA. ATP + Succinate + CoA <=> ADP + Orthophosphate + Succinyl-CoA (R00405, EC 6.2.1.5). Catalysed by succinyl-CoA synthetase alpha subunit: MT1_2026; succinyl-CoA synthetase beta subunit: MT1_2025.
(8) Succinyl-CoA <=> 2-Oxoglutarate. Reaction R01197. No gene is listed for this step.
(9) 2-Oxoglutarate <=> Isocitrate. Isocitrate + NADP+ <=> 2-Oxoglutarate + CO2 + NADPH + H+ (R00267, EC 1.1.1.42). Catalysed by isocitrate dehydrogenase: MT1_2098, MT1_2099.
(10) Isocitrate <=> cis-Aconitate. Isocitrate <=> cis-Aconitate + H2O (R01900, EC 4.2.1.3). Catalysed by aconitate hydratase 2 / 2-methylisocitrate dehydratase: MT1_2535; aconitate hydratase A / 2-methylisocitrate dehydratase: MT1_2640.
(11) cis-Aconitate <=> Citrate. Citrate <=> cis-Aconitate + H2O (R01325, EC 4.2.1.3). Catalysed by aconitate hydratase 2 / 2-methylisocitrate dehydratase: MT1_2535; aconitate hydratase A / 2-methylisocitrate dehydratase: MT1_2640.
(12) Citrate <=> (3S)-Citryl-CoA. Reaction R01322. No gene is listed for this step.
(13) (3S)-Citryl-CoA <=> Oxaloacetate + Acetyl-CoA. Reaction R00354. No gene is listed for this step.

## Lysine degradation, bacteria, L-lysine => glutarate => succinate/acetyl-CoA (module M00957, partly present)
(1) L-Lysine <=> 5-Aminopentanamide. Reaction R00449. No gene is listed for this step.
(2) 5-Aminopentanamide <=> 5-Aminopentanoate. Reaction R02273. No gene is listed for this step.
(3) 5-Aminopentanoate <=> 5-Oxopentanoate. 5-Aminopentanoate + 2-Oxoglutarate <=> 5-Oxopentanoate + L-Glutamate (R02274, EC 2.6.1.48). Catalysed by 5-aminovalerate/4-aminobutyrate aminotransferase: MT1_4168.
(4) 5-Oxopentanoate <=> Glutarate. 5-Oxopentanoate + NAD+ + H2O <=> Glutarate + NADH + H+ (R02401, EC 1.2.1.20). Catalysed by succinate-semialdehyde dehydrogenase / glutarate-semialdehyde dehydrogenase: MT1_0435, MT1_4169.
(5) Glutarate + 2-Oxoglutarate <=> (S)-2-Hydroxyglutarate + Succinate. Reaction R12216. No gene is listed for this step.
(6) (S)-2-Hydroxyglutarate <=> 2-Oxoglutarate. Reaction R12217. No gene is listed for this step.
(7) From the product of step 4: Glutarate <=> Glutaryl-CoA. Glutarate + Succinyl-CoA <=> Glutaryl-CoA + Succinate (R13035, EC 2.8.3.-). Catalysed by glutaryl-CoA transferase: MT1_4391.
(8) Glutaryl-CoA <=> Crotonoyl-CoA. Glutaryl-CoA + Electron-transferring flavoprotein <=> Crotonoyl-CoA + Reduced electron-transferring flavoprotein + CO2 (R02488, EC 1.3.8.6). Catalysed by glutaryl-CoA dehydrogenase: MT1_4392.
(9) Crotonoyl-CoA <=> (S)-3-Hydroxybutanoyl-CoA. (S)-3-Hydroxybutanoyl-CoA <=> Crotonoyl-CoA + H2O (R03026, EC 4.2.1.17). Catalysed by 3-hydroxyacyl-CoA dehydrogenase / enoyl-CoA hydratase / 3-hydroxybutyryl-CoA epimerase / enoyl-CoA isomerase: MT1_2951.
(10) (S)-3-Hydroxybutanoyl-CoA <=> Acetoacetyl-CoA. (S)-3-Hydroxybutanoyl-CoA + NAD+ <=> Acetoacetyl-CoA + NADH + H+ (R01975, EC 1.1.1.35). Catalysed by 3-hydroxyacyl-CoA dehydrogenase / enoyl-CoA hydratase / 3-hydroxybutyryl-CoA epimerase / enoyl-CoA isomerase: MT1_2951; 3-hydroxyacyl-CoA dehydrogenase: MT1_0436.
(11) Acetoacetyl-CoA <=> Acetyl-CoA. 2 Acetyl-CoA <=> CoA + Acetoacetyl-CoA (R00238, EC 2.3.1.16, 2.3.1.9). Catalysed by acetyl-CoA C-acetyltransferase: MT1_2162, MT1_2220, MT1_2270, MT1_3680; acetyl-CoA acyltransferase: MT1_2859, MT1_2950.

## Formaldehyde assimilation, serine pathway (module M00346, partly present)
(1) Glycine <=> L-Serine. 5,10-Methylenetetrahydrofolate + Glycine + H2O <=> Tetrahydrofolate + L-Serine (R00945, EC 2.1.2.1). Catalysed by glycine hydroxymethyltransferase: MT1_4032.
(2) L-Serine <=> Hydroxypyruvate. Reaction R00588. No gene is listed for this step.
(3) Hydroxypyruvate <=> D-Glycerate. D-Glycerate + NAD+ <=> Hydroxypyruvate + NADH + H+ (R01388, EC 1.1.1.29, 1.1.1.81). Catalysed by glycerate dehydrogenase: MT1_3632; glyoxylate/hydroxypyruvate reductase: MT1_1625.
(4) D-Glycerate <=> 2-Phospho-D-glycerate. D-Glycerate + ATP <=> 2-Phospho-D-glycerate + ADP (R08572, EC 2.7.1.165). Catalysed by glycerate 2-kinase: MT1_3471.
(5) 2-Phospho-D-glycerate <=> Phosphoenolpyruvate. 2-Phospho-D-glycerate <=> Phosphoenolpyruvate + H2O (R00658, EC 4.2.1.11). Catalysed by enolase 1/2/3: MT1_3323.
(6) Phosphoenolpyruvate <=> Oxaloacetate. Reaction R00345 (MT1_1631), as in step 3 of module M00173.
(7) Oxaloacetate <=> (S)-Malate. Reaction R00342. No gene is listed for this step.
(8) (S)-Malate <=> L-Malyl-CoA. Reaction R01256. No gene is listed for this step.
(9) L-Malyl-CoA <=> Glyoxylate. Reaction R00473. No gene is listed for this step.
(10) Glyoxylate <=> Glycine. Reaction R00588. No gene is listed for this step.

## Assimilatory sulfate reduction, sulfate => H2S (module M00176, partly present)
(1) Sulfate <=> Adenylyl sulfate. ATP + Sulfate <=> Diphosphate + Adenylyl sulfate (R00529, EC 2.7.7.4). Catalysed by bifunctional enzyme CysN/CysC: MT1_1271; sulfate adenylyltransferase subunit 2: MT1_1270.
(2) Adenylyl sulfate <=> 3'-Phosphoadenylyl sulfate. ATP + Adenylyl sulfate <=> ADP + 3'-Phosphoadenylyl sulfate (R00509, EC 2.7.1.25). Catalysed by bifunctional enzyme CysN/CysC: MT1_1271.
(3) 3'-Phosphoadenylyl sulfate <=> Sulfite. Thioredoxin + 3'-Phosphoadenylyl sulfate <=> Thioredoxin disulfide + Sulfite + Adenosine 3',5'-bisphosphate (R02021, EC 1.8.4.8). Catalysed by phosphoadenosine phosphosulfate reductase: MT1_2070.
(4) Sulfite <=> Hydrogen sulfide. Hydrogen sulfide + 3 NADP+ + 3 H2O <=> Sulfite + 3 NADPH + 3 H+ (R00858, EC 1.8.1.2). Catalysed by sulfite reductase (NADPH) hemoprotein beta-component: MT1_2561.

## Benzoate degradation, cyclohexanecarboxylic acid =>pimeloyl-CoA (module M00540, partly present)
(1) Cyclohexane-1-carboxylate <=> Cyclohexane-1-carbonyl-CoA. Cyclohexane-1-carboxylate + CoA + ATP <=> Cyclohexane-1-carbonyl-CoA + AMP + Diphosphate (R05620, EC 6.2.1.-). Catalysed by cyclohexanecarboxylate-CoA ligase: MT1_2135.
(2) Cyclohexane-1-carbonyl-CoA <=> Cyclohex-1-ene-1-carbonyl-CoA. Cyclohexane-1-carbonyl-CoA + Acceptor <=> Cyclohex-1-ene-1-carbonyl-CoA + Reduced acceptor (R05619, EC 1.3.-.-). Catalysed by cyclohexanecarboxyl-CoA dehydrogenase: MT1_2132.
(3) Cyclohex-1-ene-1-carbonyl-CoA <=> 2-Hydroxycyclohexane-1-carbonyl-CoA. Reaction R05600. No gene is listed for this step.
(4) 2-Hydroxycyclohexane-1-carbonyl-CoA <=> 2-Oxocyclohexane-1-carbonyl-CoA. 2-Hydroxycyclohexane-1-carbonyl-CoA + NAD+ <=> 2-Oxocyclohexane-1-carbonyl-CoA + NADH + H+ (R05582, EC 1.1.1.-). Catalysed by 2-hydroxycyclohexanecarboxyl-CoA dehydrogenase: MT1_2134.
(5) 2-Oxocyclohexane-1-carbonyl-CoA <=> Pimeloyl-CoA. 2-Oxocyclohexane-1-carbonyl-CoA + H2O <=> Pimeloyl-CoA (R05592, EC 3.1.2.-). Catalysed by 2-ketocyclohexanecarboxyl-CoA hydrolase: MT1_2133.

## Dimethylsulfoniopropionate (DMSP) degradation, cleavage pathway, DMSP => acetyl-CoA (module M00991, partly present)
(1) S,S-Dimethyl-beta-propiothetin <=> Dimethyl sulfide + 3-Hydroxypropanoate. Reaction R13452. No gene is listed for this step.
(2) 3-Hydroxypropanoate <=> 3-Oxopropanoate (R13457). Catalysed by 3-hydroxypropionate dehydrogenase: MT1_4343.
(3) 3-Oxopropanoate <=> Acetyl-CoA. 3-Oxopropanoate + CoA + NAD+ <=> Acetyl-CoA + CO2 + NADH + H+ (R00705, EC 1.2.1.18, 1.2.1.27). Catalysed by malonate-semialdehyde dehydrogenase (acetylating) / methylmalonate-semialdehyde dehydrogenase: MT1_2286, MT1_4342. Alternatively: 3-Oxopropanoate + CoA + NADP+ <=> Acetyl-CoA + CO2 + NADPH + H+ (R00706, EC 1.2.1.18). Catalysed by malonate-semialdehyde dehydrogenase (acetylating) / methylmalonate-semialdehyde dehydrogenase: MT1_2286, MT1_4342.

## Dimethylsulfoniopropionate (DMSP) degradation, demethylation pathway, DMSP => methanethiol (module M00990, partly present)
(1) S,S-Dimethyl-beta-propiothetin <=> 3-(Methylthio)propanoate. Reaction R10333. No gene is listed for this step.
(2) 3-(Methylthio)propanoate <=> 3-(Methylthio)propanoyl-CoA. ATP + 3-(Methylthio)propanoate + CoA <=> AMP + Diphosphate + 3-(Methylthio)propanoyl-CoA (R10820, EC 6.2.1.44). Catalysed by 3-(methylthio)propionyl---CoA ligase: MT1_2282.
(3) 3-(Methylthio)propanoyl-CoA <=> 3-(Methylthio)acryloyl-CoA. 3-(Methylthio)propanoyl-CoA + Acceptor <=> 3-(Methylthio)acryloyl-CoA + Reduced acceptor (R11130, EC 1.3.99.41). Catalysed by 3-(methylsulfanyl)propanoyl-CoA dehydrogenase: MT1_0563, MT1_0876, MT1_0878, MT1_0879.
(4) 3-(Methylthio)acryloyl-CoA <=> Methanethiol + Acetaldehyde. Reaction R10936. No gene is listed for this step.

## Further reactions
  Acetyl-CoA <=> Malonyl-CoA. ATP + Acetyl-CoA + HCO3- <=> ADP + Orthophosphate + Malonyl-CoA (R00742, EC 6.4.1.2). Catalysed by acetyl-CoA carboxylase, biotin carboxylase subunit: MT1_1327; acetyl-CoA carboxylase carboxyl transferase subunit alpha: MT1_3327; acetyl-CoA carboxylase carboxyl transferase subunit beta: MT1_1936; acetyl-CoA carboxylase biotin carboxyl carrier protein: MT1_1328.
  3-Hydroxypropionyl-CoA <=> Propenoyl-CoA. 3-Hydroxypropionyl-CoA <=> Propenoyl-CoA + H2O (R03045, EC 4.2.1.17). Catalysed by 3-hydroxyacyl-CoA dehydrogenase / enoyl-CoA hydratase / 3-hydroxybutyryl-CoA epimerase / enoyl-CoA isomerase: MT1_2951.
  Propenoyl-CoA <=> Propanoyl-CoA. Propanoyl-CoA + NADP+ <=> Propenoyl-CoA + NADPH + H+ (R00919, EC 1.3.1.-). Catalysed by acrylyl-CoA reductase (NADPH): MT1_2563.
  (R)-3-Hydroxybutanoyl-CoA <=> Crotonoyl-CoA. (R)-3-Hydroxybutanoyl-CoA <=> Crotonoyl-CoA + H2O (R03027, EC 4.2.1.55). Catalysed by 3-hydroxybutyryl-CoA dehydratase: MT1_1487.
  Oxaloacetate + Acetyl-CoA <=> Citrate. Citrate + CoA <=> Acetyl-CoA + H2O + Oxaloacetate (R00351, EC 2.3.3.1, 2.3.3.5). Catalysed by citrate synthase: MT1_2017; 2-methylcitrate synthase: MT1_2078.
  Isocitrate <=> Oxalosuccinate. Isocitrate + NADP+ <=> Oxalosuccinate + NADPH + H+ (R01899, EC 1.1.1.42). Catalysed by isocitrate dehydrogenase: MT1_2098, MT1_2099.
  Oxalosuccinate <=> 2-Oxoglutarate. Oxalosuccinate <=> 2-Oxoglutarate + CO2 (R00268, EC 1.1.1.42). Catalysed by isocitrate dehydrogenase: MT1_2098, MT1_2099.
  2-Oxoglutarate <=> L-Glutamate. L-Glutamate + NADP+ + H2O <=> 2-Oxoglutarate + Ammonia + NADPH + H+ (R00248, EC 1.4.1.13). Catalysed by glutamate synthase (NADPH) large chain: MT1_4224; glutamate synthase (NADPH) small chain: MT1_4223.
  5-Carboxy-2-pentenoyl-CoA <=> (3S)-3-Hydroxyadipyl-CoA. 5-Carboxy-2-pentenoyl-CoA + H2O <=> (3S)-3-Hydroxyadipyl-CoA (R06942, EC 4.2.1.17). Catalysed by 3-hydroxyacyl-CoA dehydrogenase / enoyl-CoA hydratase / 3-hydroxybutyryl-CoA epimerase / enoyl-CoA isomerase: MT1_2951.
  (3S)-3-Hydroxyadipyl-CoA <=> 3-Oxoadipyl-CoA. (3S)-3-Hydroxyadipyl-CoA + NAD+ <=> 3-Oxoadipyl-CoA + NADH + H+ (R06941, EC 1.1.1.157, 1.1.1.35). Catalysed by 3-hydroxybutyryl-CoA dehydrogenase: MT1_4361; 3-hydroxyacyl-CoA dehydrogenase / enoyl-CoA hydratase / 3-hydroxybutyryl-CoA epimerase / enoyl-CoA isomerase: MT1_2951.
  3-Oxoadipyl-CoA <=> Succinyl-CoA. Succinyl-CoA + Acetyl-CoA <=> CoA + 3-Oxoadipyl-CoA (R00829, EC 2.3.1.16, 2.3.1.174). Catalysed by acetyl-CoA acyltransferase: MT1_2859, MT1_2950; 3-oxoadipyl-CoA thiolase: MT1_2228.
  Acetate <=> Acetyl-CoA. ATP + Acetate + CoA <=> AMP + Diphosphate + Acetyl-CoA (R00235, EC 6.2.1.1). Catalysed by acetyl-CoA synthetase: MT1_2205, MT1_2962.
  10-Formyltetrahydrofolate <=> 5,10-Methenyltetrahydrofolate. 5,10-Methenyltetrahydrofolate + H2O <=> 10-Formyltetrahydrofolate + H+ (R01655, EC 3.5.4.9). Catalysed by methylenetetrahydrofolate dehydrogenase (NADP+) / methenyltetrahydrofolate cyclohydrolase: MT1_2520.
  5,10-Methenyltetrahydrofolate <=> 5,10-Methylenetetrahydrofolate. 5,10-Methylenetetrahydrofolate + NADP+ <=> 5,10-Methenyltetrahydrofolate + NADPH (R01220, EC 1.5.1.5). Catalysed by methylenetetrahydrofolate dehydrogenase (NADP+) / methenyltetrahydrofolate cyclohydrolase: MT1_2520.
  5,10-Methylenetetrahydrofolate <=> 5-Methyltetrahydrofolate. 5-Methyltetrahydrofolate + NAD+ <=> 5,10-Methylenetetrahydrofolate + NADH + H+ (R07168, EC 1.5.1.54). Catalysed by methylenetetrahydrofolate reductase (NADH): MT1_0781.
  D-Galactonate <=> 2-Dehydro-3-deoxy-D-galactonate. D-Galactonate <=> 2-Dehydro-3-deoxy-D-galactonate + H2O (R03033, EC 4.2.1.6). Catalysed by galactonate dehydratase: MT1_1096.
  D-Fructose 6-phosphate <=> D-Fructose 1,6-bisphosphate. ATP + D-Fructose 6-phosphate <=> ADP + D-Fructose 1,6-bisphosphate (R00756, EC 2.7.1.11). Catalysed by 6-phosphofructokinase 2: MT1_1972.
  Oxaloacetate <=> Phosphoenolpyruvate. ATP + Oxaloacetate <=> ADP + Phosphoenolpyruvate + CO2 (R00341, EC 4.1.1.49). Catalysed by phosphoenolpyruvate carboxykinase (ATP): MT1_0547.
  (S)-Malate <=> Pyruvate + CO2. (S)-Malate + NADP+ <=> Pyruvate + CO2 + NADPH + H+ (R00216, EC 1.1.1.40). Catalysed by malate dehydrogenase (oxaloacetate-decarboxylating)(NADP+): MT1_4234.
  2-Oxo-2,3-dihydrofuran-5-acetate <=> 3-Oxoadipate. 2-Oxo-2,3-dihydrofuran-5-acetate + H2O <=> 3-Oxoadipate (R02991, EC 3.1.1.24). Catalysed by 3-oxoadipate enol-lactonase: MT1_2229.
  Nitrate <=> Nitrite. Nitrate + Hydroquinone <=> Nitrite + Quinone + H2O (R09497, EC 1.7.5.1). Catalysed by nitrate reductase / nitrite oxidoreductase, alpha subunit: MT1_4076; nitrate reductase / nitrite oxidoreductase, beta subunit: MT1_4075; nitrate reductase gamma subunit: MT1_4073.
  Thiosulfate <=> Tetrathionate. 2 Thiosulfate + 2 Ferricytochrome c <=> Tetrathionate + 2 Ferrocytochrome c (R00029, EC 1.8.2.2). Catalysed by thiosulfate dehydrogenase: MT1_3861, MT1_4335.
  Acetaldehyde <=> Acetate. Acetaldehyde + NAD+ + H2O <=> Acetate + NADH + H+ (R00710, EC 1.2.1.3). Catalysed by alcohol / (R,R)-butanediol / aldehyde dehydrogenase: MT1_0925.
  Acetaldehyde <=> Acetate. Acetaldehyde + NADP+ + H2O <=> Acetate + NADPH + H+ (R00711, EC 1.2.1.-). Catalysed by aldehyde dehydrogenase: MT1_1083, MT1_2403.
  Glycolate <=> Glyoxylate. Glycolate + NADP+ <=> Glyoxylate + NADPH + H+ (R00465, EC 1.1.1.79). Catalysed by glyoxylate/hydroxypyruvate reductase: MT1_1625.
  Glycolate <=> Glyoxylate. Glycolate + Oxygen <=> Glyoxylate + Hydrogen peroxide (R00475, EC 1.1.3.15). Catalysed by glycolate dehydrogenase FAD-linked subunit: MT1_4405; glycolate dehydrogenase FAD-binding subunit: MT1_4404; glycolate dehydrogenase iron-sulfur subunit: MT1_4403.
  Glycolate <=> Glyoxylate. Glycolate + Acceptor <=> Glyoxylate + Reduced acceptor (R00476, EC 1.1.99.14). Catalysed by glycolate dehydrogenase FAD-linked subunit: MT1_4405; glycolate dehydrogenase FAD-binding subunit: MT1_4404; glycolate dehydrogenase iron-sulfur subunit: MT1_4403.
  Glycolate <=> Glyoxylate. Glycolate + NAD+ <=> Glyoxylate + NADH + H+ (R00717, EC 1.1.1.29). Catalysed by glycerate dehydrogenase: MT1_3632.
  Succinate <=> Succinyl-CoA. Succinyl-CoA + Acetate <=> Acetyl-CoA + Succinate (R10343, EC 2.8.3.18). Catalysed by succinyl-CoA:acetate CoA-transferase: MT1_3172.
  Fumarate + Acetoacetate <=> 4-Fumarylacetoacetate. Acetoacetate + Fumarate <=> 4-Fumarylacetoacetate + H2O (R01364, EC 3.7.1.2). Catalysed by fumarylacetoacetase: MT1_2212.
  (S)-Malate <=> Glyoxylate. (S)-Malate + CoA <=> Acetyl-CoA + H2O + Glyoxylate (R00472, EC 2.3.3.9). Catalysed by malate synthase: MT1_0827, MT1_4401.
